# Lysine biosynthesis - Anoxybacillus sp. B7M1
KEGG pathway anl00300
Organism: Anoxybacillus sp. B7M1 (Prokaryotes > Bacteria > Bacilli > Anoxybacillus)
The steps and any description are KEGG's general ones. This genome's genes are matched to them by orthology.
Class: Metabolism > Amino acid metabolism

Lysine biosynthesis, acetyl-DAP pathway, aspartate => lysine (module M00525, complete in this genome)
(1) L-Aspartate => 4-Phospho-L-aspartate. ATP + L-Aspartate <=> ADP + 4-Phospho-L-aspartate (R00480, EC 2.7.2.4). Catalysed by aspartate kinase: GFC29_2543, GFC29_448, GFC29_1963.
(2) 4-Phospho-L-aspartate => L-Aspartate 4-semialdehyde. L-Aspartate 4-semialdehyde + Orthophosphate + NADP+ <=> 4-Phospho-L-aspartate + NADPH + H+ (R02291, EC 1.2.1.11). Catalysed by aspartate-semialdehyde dehydrogenase: asd (GFC29_447).
(3) L-Aspartate 4-semialdehyde => (2S,4S)-4-Hydroxy-2,3,4,5-tetrahydrodipicolinate. L-Aspartate 4-semialdehyde + Pyruvate <=> (2S,4S)-4-Hydroxy-2,3,4,5-tetrahydrodipicolinate + H2O (R10147, EC 4.3.3.7). Catalysed by 4-hydroxy-tetrahydrodipicolinate synthase: dapA (GFC29_52), dapA (GFC29_449).
(4) (2S,4S)-4-Hydroxy-2,3,4,5-tetrahydrodipicolinate => 2,3,4,5-Tetrahydrodipicolinate. 2,3,4,5-Tetrahydrodipicolinate + NAD+ + H2O <=> (2S,4S)-4-Hydroxy-2,3,4,5-tetrahydrodipicolinate + NADH + H+ (R04198, EC 1.17.1.8). Catalysed by 4-hydroxy-tetrahydrodipicolinate reductase: dapB (GFC29_1456). Alternatively: 2,3,4,5-Tetrahydrodipicolinate + NADP+ + H2O <=> (2S,4S)-4-Hydroxy-2,3,4,5-tetrahydrodipicolinate + NADPH + H+ (R04199, EC 1.17.1.8). Catalysed by 4-hydroxy-tetrahydrodipicolinate reductase: dapB.
(5) 2,3,4,5-Tetrahydrodipicolinate => N-Acetyl-L-2-amino-6-oxopimelate. 2,3,4,5-Tetrahydrodipicolinate + Acetyl-CoA + H2O <=> N-Acetyl-L-2-amino-6-oxopimelate + CoA (R04364, EC 2.3.1.89). Catalysed by tetrahydrodipicolinate N-acetyltransferase: dapD (GFC29_225).
(6) N-Acetyl-L-2-amino-6-oxopimelate => N6-Acetyl-LL-2,6-diaminoheptanedioate. N6-Acetyl-LL-2,6-diaminoheptanedioate + 2-Oxoglutarate <=> N-Acetyl-L-2-amino-6-oxopimelate + L-Glutamate (R04467, EC 2.6.1.-). Catalysed by aminotransferase: GFC29_203.
(7) N6-Acetyl-LL-2,6-diaminoheptanedioate <=> LL-2,6-Diaminoheptanedioate. N6-Acetyl-LL-2,6-diaminoheptanedioate + H2O <=> Acetate + LL-2,6-Diaminoheptanedioate (R02733, EC 3.5.1.47). Catalysed by N-acetyldiaminopimelate deacetylase: GFC29_226.
(8) LL-2,6-Diaminoheptanedioate <=> meso-2,6-Diaminoheptanedioate (R02735, EC 5.1.1.7). Catalysed by diaminopimelate epimerase: dapF (GFC29_2219).
(9) meso-2,6-Diaminoheptanedioate => L-Lysine. meso-2,6-Diaminoheptanedioate <=> L-Lysine + CO2 (R00451, EC 4.1.1.20). Catalysed by diaminopimelate decarboxylase: lysA (GFC29_1568).

Lysine biosynthesis, succinyl-DAP pathway, aspartate => lysine (module M00016, partly present)
(1) L-Aspartate => 4-Phospho-L-aspartate. Reaction R00480 (GFC29_2543, GFC29_448, GFC29_1963), as in step 1 of module M00525.
(2) 4-Phospho-L-aspartate => L-Aspartate 4-semialdehyde. Reaction R02291 (asd), as in step 2 of module M00525.
(3) L-Aspartate 4-semialdehyde => (2S,4S)-4-Hydroxy-2,3,4,5-tetrahydrodipicolinate. Reaction R10147 (dapA), as in step 3 of module M00525.
(4) (2S,4S)-4-Hydroxy-2,3,4,5-tetrahydrodipicolinate => 2,3,4,5-Tetrahydrodipicolinate. Reaction R04198 (dapB), as in step 4 of module M00525. Alternatively: Reaction R04199 (dapB), as in step 4 of module M00525.
(5) 2,3,4,5-Tetrahydrodipicolinate => N-Succinyl-2-L-amino-6-oxoheptanedioate. Reaction R04365. No gene is listed for this step.
(6) N-Succinyl-2-L-amino-6-oxoheptanedioate <=> N-Succinyl-LL-2,6-diaminoheptanedioate. N-Succinyl-LL-2,6-diaminoheptanedioate + 2-Oxoglutarate <=> N-Succinyl-2-L-amino-6-oxoheptanedioate + L-Glutamate (R04475, EC 2.6.1.17). Catalysed by acetylornithine/N-succinyldiaminopimelate aminotransferase: argD (GFC29_3614).
(7) N-Succinyl-LL-2,6-diaminoheptanedioate => LL-2,6-Diaminoheptanedioate. N-Succinyl-LL-2,6-diaminoheptanedioate + H2O <=> Succinate + LL-2,6-Diaminoheptanedioate (R02734, EC 3.5.1.18). Catalysed by succinyl-diaminopimelate desuccinylase: GFC29_2094.
(8) LL-2,6-Diaminoheptanedioate <=> meso-2,6-Diaminoheptanedioate. Reaction R02735 (dapF), as in step 8 of module M00525.
(9) meso-2,6-Diaminoheptanedioate => L-Lysine. Reaction R00451 (lysA), as in step 9 of module M00525.

Further reactions
  2,3,4,5-Tetrahydrodipicolinate <=> LL-2,6-Diaminoheptanedioate. LL-2,6-Diaminoheptanedioate + 2-Oxoglutarate <=> 2,3,4,5-Tetrahydrodipicolinate + L-Glutamate + H2O (R07613, EC 2.6.1.83). Catalysed by LL-diaminopimelate aminotransferase: GFC29_772.
  meso-2,6-Diaminoheptanedioate => UDP-N-acetylmuramoyl-L-alanyl-gamma-D-glutamyl-meso-2,6-diaminopimelate. ATP + UDP-N-acetylmuramoyl-L-alanyl-D-glutamate + meso-2,6-Diaminoheptanedioate <=> ADP + Orthophosphate + UDP-N-acetylmuramoyl-L-alanyl-gamma-D-glutamyl-meso-2,6-diaminopimelate (R02788, EC 6.3.2.13). Catalysed by UDP-N-acetylmuramoyl-L-alanyl-D-glutamate--2,6-diaminopimelate ligase: murE (GFC29_298).
  UDP-N-acetylmuramoyl-L-alanyl-gamma-D-glutamyl-meso-2,6-diaminopimelate => UDP-N-acetylmuramoyl-L-alanyl-D-glutamyl-6-carboxy-L-lysyl-D-alanyl-D-alanine. ATP + UDP-N-acetylmuramoyl-L-alanyl-gamma-D-glutamyl-meso-2,6-diaminopimelate + D-Alanyl-D-alanine <=> ADP + Orthophosphate + UDP-N-acetylmuramoyl-L-alanyl-D-glutamyl-6-carboxy-L-lysyl-D-alanyl-D-alanine (R04617, EC 6.3.2.10). Catalysed by UDP-N-acetylmuramoyl-tripeptide--D-alanyl-D-alanine ligase: murF (GFC29_3035).
  L-Homoserine <=> L-Aspartate 4-semialdehyde. L-Homoserine + NAD+ <=> L-Aspartate 4-semialdehyde + NADH + H+ (R01773, EC 1.1.1.3). Catalysed by homoserine dehydrogenase: GFC29_2228.
  L-Homoserine <=> L-Aspartate 4-semialdehyde. L-Homoserine + NADP+ <=> L-Aspartate 4-semialdehyde + NADPH + H+ (R01775, EC 1.1.1.3). Catalysed by homoserine dehydrogenase: GFC29_2228.

Modules complete in this genome
  Lysine biosynthesis, DAP aminotransferase pathway, aspartate => lysine (M00527)
  Lysine biosynthesis, acetyl-DAP pathway, aspartate => lysine (M00525)
